Pathway: Fatty acid metabolism - Thermotoga sp. 2812B
KEGG pathway thq01212
Organism: Thermotoga sp. 2812B (Prokaryotes > Bacteria > Thermotogota > Thermotoga)
Projected from a reference pathway through KEGG orthologs, so not all of it need apply to this organism.
Class: Pathway map

Fatty acid biosynthesis, elongation (module M00083, complete in this genome):
1) Acetyl-[acyl-carrier protein] + Malonyl-[acyl-carrier protein] => Acetoacetyl-[acp]. Acetyl-[acyl-carrier protein] + Malonyl-[acyl-carrier protein] <=> Acetoacetyl-[acp] + CO2 + Acyl-carrier protein (R04355, EC 2.3.1.179). Catalysed by 3-oxoacyl-[acyl-carrier-protein] synthase II: T2812B_00640.
2) Acetoacetyl-[acp] => (3R)-3-Hydroxybutanoyl-[acyl-carrier protein]. (3R)-3-Hydroxybutanoyl-[acyl-carrier protein] + NADP+ <=> Acetoacetyl-[acp] + NADPH + H+ (R04533, EC 1.1.1.100). Catalysed by 3-oxoacyl-[acyl-carrier protein] reductase: T2812B_05530, T2812B_08150.
3) (3R)-3-Hydroxybutanoyl-[acyl-carrier protein] => But-2-enoyl-[acyl-carrier protein]. (3R)-3-Hydroxybutanoyl-[acyl-carrier protein] <=> But-2-enoyl-[acyl-carrier protein] + H2O (R04428, EC 4.2.1.59). Catalysed by 3-hydroxyacyl-[acyl-carrier-protein] dehydratase: fabZ (T2812B_00645).
4) But-2-enoyl-[acyl-carrier protein] => Butyryl-[acp]. Butyryl-[acp] + NAD+ <=> But-2-enoyl-[acyl-carrier protein] + NADH + H+ (R04429, EC 1.3.1.9). Catalysed by enoyl-[acyl-carrier protein] reductase II: T2812B_00650.
5) Butyryl-[acp] + Malonyl-[acyl-carrier protein] => 3-Oxohexanoyl-[acp]. Butyryl-[acp] + Malonyl-[acyl-carrier protein] <=> 3-Oxohexanoyl-[acp] + CO2 + Acyl-carrier protein (R04952, EC 2.3.1.179). Catalysed by 3-oxoacyl-[acyl-carrier-protein] synthase II: T2812B_00640.
6) 3-Oxohexanoyl-[acp] => (3R)-3-Hydroxyhexanoyl-[acyl-carrier protein]. (3R)-3-Hydroxyhexanoyl-[acyl-carrier protein] + NADP+ <=> 3-Oxohexanoyl-[acp] + NADPH + H+ (R04953, EC 1.1.1.100). Catalysed by 3-oxoacyl-[acyl-carrier protein] reductase: T2812B_05530, T2812B_08150.
7) (3R)-3-Hydroxyhexanoyl-[acyl-carrier protein] => trans-Hex-2-enoyl-[acp]. (3R)-3-Hydroxyhexanoyl-[acyl-carrier protein] <=> trans-Hex-2-enoyl-[acp] + H2O (R04954, EC 4.2.1.59). Catalysed by 3-hydroxyacyl-[acyl-carrier-protein] dehydratase: fabZ.
8) trans-Hex-2-enoyl-[acp] => Hexanoyl-[acp]. Hexanoyl-[acp] + NAD+ <=> trans-Hex-2-enoyl-[acp] + NADH + H+ (R04955, EC 1.3.1.9). Catalysed by enoyl-[acyl-carrier protein] reductase II: T2812B_00650.
9) Hexanoyl-[acp] + Malonyl-[acyl-carrier protein] => 3-Oxooctanoyl-[acp]. Hexanoyl-[acp] + Malonyl-[acyl-carrier protein] <=> 3-Oxooctanoyl-[acp] + CO2 + Acyl-carrier protein (R04957, EC 2.3.1.179). Catalysed by 3-oxoacyl-[acyl-carrier-protein] synthase II: T2812B_00640.
10) 3-Oxooctanoyl-[acp] => (3R)-3-Hydroxyoctanoyl-[acyl-carrier protein]. (3R)-3-Hydroxyoctanoyl-[acyl-carrier protein] + NADP+ <=> 3-Oxooctanoyl-[acp] + NADPH + H+ (R04536, EC 1.1.1.100). Catalysed by 3-oxoacyl-[acyl-carrier protein] reductase: T2812B_05530, T2812B_08150.
11) (3R)-3-Hydroxyoctanoyl-[acyl-carrier protein] => trans-Oct-2-enoyl-[acp]. (3R)-3-Hydroxyoctanoyl-[acyl-carrier protein] <=> trans-Oct-2-enoyl-[acp] + H2O (R04537, EC 4.2.1.59). Catalysed by 3-hydroxyacyl-[acyl-carrier-protein] dehydratase: fabZ.
12) trans-Oct-2-enoyl-[acp] => Octanoyl-[acp]. Octanoyl-[acp] + NAD+ <=> trans-Oct-2-enoyl-[acp] + NADH + H+ (R04958, EC 1.3.1.9). Catalysed by enoyl-[acyl-carrier protein] reductase II: T2812B_00650.
13) Octanoyl-[acp] + Malonyl-[acyl-carrier protein] => 3-Oxodecanoyl-[acp]. Octanoyl-[acp] + Malonyl-[acyl-carrier protein] <=> 3-Oxodecanoyl-[acp] + CO2 + Acyl-carrier protein (R04960, EC 2.3.1.179). Catalysed by 3-oxoacyl-[acyl-carrier-protein] synthase II: T2812B_00640.
14) 3-Oxodecanoyl-[acp] => (3R)-3-Hydroxydecanoyl-[acyl-carrier protein]. (3R)-3-Hydroxydecanoyl-[acyl-carrier protein] + NADP+ <=> 3-Oxodecanoyl-[acp] + NADPH (R04534, EC 1.1.1.100). Catalysed by 3-oxoacyl-[acyl-carrier protein] reductase: T2812B_05530, T2812B_08150.
15) (3R)-3-Hydroxydecanoyl-[acyl-carrier protein] => trans-Dec-2-enoyl-[acp]. (3R)-3-Hydroxydecanoyl-[acyl-carrier protein] <=> trans-Dec-2-enoyl-[acp] + H2O (R04535, EC 4.2.1.59). Catalysed by 3-hydroxyacyl-[acyl-carrier-protein] dehydratase: fabZ.
16) trans-Dec-2-enoyl-[acp] => Decanoyl-[acp]. Decanoyl-[acp] + NAD+ <=> trans-Dec-2-enoyl-[acp] + NADH + H+ (R04961, EC 1.3.1.9). Catalysed by enoyl-[acyl-carrier protein] reductase II: T2812B_00650.
17) Decanoyl-[acp] + Malonyl-[acyl-carrier protein] => 3-Oxododecanoyl-[acp]. Decanoyl-[acp] + Malonyl-[acyl-carrier protein] <=> 3-Oxododecanoyl-[acp] + CO2 + Acyl-carrier protein (R04963, EC 2.3.1.179). Catalysed by 3-oxoacyl-[acyl-carrier-protein] synthase II: T2812B_00640.
18) 3-Oxododecanoyl-[acp] => (3R)-3-Hydroxydodecanoyl-[acyl-carrier protein]. (3R)-3-Hydroxydodecanoyl-[acyl-carrier protein] + NADP+ <=> 3-Oxododecanoyl-[acp] + NADPH + H+ (R04964, EC 1.1.1.100). Catalysed by 3-oxoacyl-[acyl-carrier protein] reductase: T2812B_05530, T2812B_08150.
19) (3R)-3-Hydroxydodecanoyl-[acyl-carrier protein] => trans-Dodec-2-enoyl-[acp]. (3R)-3-Hydroxydodecanoyl-[acyl-carrier protein] <=> trans-Dodec-2-enoyl-[acp] + H2O (R04965, EC 4.2.1.59). Catalysed by 3-hydroxyacyl-[acyl-carrier-protein] dehydratase: fabZ.
20) trans-Dodec-2-enoyl-[acp] => Dodecanoyl-[acyl-carrier protein]. Dodecanoyl-[acyl-carrier protein] + NAD+ <=> trans-Dodec-2-enoyl-[acp] + NADH + H+ (R04724, EC 1.3.1.9). Catalysed by enoyl-[acyl-carrier protein] reductase II: T2812B_00650.
21) Dodecanoyl-[acyl-carrier protein] + Malonyl-[acyl-carrier protein] => 3-Oxotetradecanoyl-[acp]. Dodecanoyl-[acyl-carrier protein] + Malonyl-[acyl-carrier protein] <=> 3-Oxotetradecanoyl-[acp] + CO2 + Acyl-carrier protein (R04726, EC 2.3.1.179). Catalysed by 3-oxoacyl-[acyl-carrier-protein] synthase II: T2812B_00640.
22) 3-Oxotetradecanoyl-[acp] => (3R)-3-Hydroxytetradecanoyl-[acyl-carrier protein]. (3R)-3-Hydroxytetradecanoyl-[acyl-carrier protein] + NADP+ <=> 3-Oxotetradecanoyl-[acp] + NADPH + H+ (R04566, EC 1.1.1.100). Catalysed by 3-oxoacyl-[acyl-carrier protein] reductase: T2812B_05530, T2812B_08150.
23) (3R)-3-Hydroxytetradecanoyl-[acyl-carrier protein] => trans-Tetradec-2-enoyl-[acp]. (3R)-3-Hydroxytetradecanoyl-[acyl-carrier protein] <=> trans-Tetradec-2-enoyl-[acp] + H2O (R04568, EC 4.2.1.59). Catalysed by 3-hydroxyacyl-[acyl-carrier-protein] dehydratase: fabZ.
24) trans-Tetradec-2-enoyl-[acp] => Tetradecanoyl-[acp]. Tetradecanoyl-[acp] + NAD+ <=> trans-Tetradec-2-enoyl-[acp] + NADH + H+ (R04966, EC 1.3.1.9). Catalysed by enoyl-[acyl-carrier protein] reductase II: T2812B_00650.
25) Tetradecanoyl-[acp] + Malonyl-[acyl-carrier protein] => 3-Oxohexadecanoyl-[acp]. Tetradecanoyl-[acp] + Malonyl-[acyl-carrier protein] <=> 3-Oxohexadecanoyl-[acp] + CO2 + Acyl-carrier protein (R04968, EC 2.3.1.179). Catalysed by 3-oxoacyl-[acyl-carrier-protein] synthase II: T2812B_00640.
26) 3-Oxohexadecanoyl-[acp] => (3R)-3-Hydroxypalmitoyl-[acyl-carrier protein]. (3R)-3-Hydroxypalmitoyl-[acyl-carrier protein] + NADP+ <=> 3-Oxohexadecanoyl-[acp] + NADPH + H+ (R04543, EC 1.1.1.100). Catalysed by 3-oxoacyl-[acyl-carrier protein] reductase: T2812B_05530, T2812B_08150.
27) (3R)-3-Hydroxypalmitoyl-[acyl-carrier protein] => trans-Hexadec-2-enoyl-[acp]. (3R)-3-Hydroxypalmitoyl-[acyl-carrier protein] <=> trans-Hexadec-2-enoyl-[acp] + H2O (R04544, EC 4.2.1.59). Catalysed by 3-hydroxyacyl-[acyl-carrier-protein] dehydratase: fabZ.
28) trans-Hexadec-2-enoyl-[acp] => Hexadecanoyl-[acp]. Hexadecanoyl-[acp] + NAD+ <=> trans-Hexadec-2-enoyl-[acp] + NADH + H+ (R04969, EC 1.3.1.9). Catalysed by enoyl-[acyl-carrier protein] reductase II: T2812B_00650.

Further reactions:
* Malonyl-CoA => Malonyl-[acyl-carrier protein]. Malonyl-CoA + Acyl-carrier protein <=> CoA + Malonyl-[acyl-carrier protein] (R01626, EC 2.3.1.39). Catalysed by [acyl-carrier-protein] S-malonyltransferase: T2812B_00660.
* Hexadecanoyl-[acp] => 3-Oxostearoyl-[acp]. Hexadecanoyl-[acp] + Malonyl-[acyl-carrier protein] <=> 3-Oxostearoyl-[acp] + Acyl-carrier protein + CO2 (R07762, EC 2.3.1.179). Catalysed by 3-oxoacyl-[acyl-carrier-protein] synthase II: T2812B_00640.
* 3-Oxostearoyl-[acp] => (3R)-3-Hydroxyoctadecanoyl-[acyl-carrier protein]. 3-Oxostearoyl-[acp] + NADPH + H+ <=> (3R)-3-Hydroxyoctadecanoyl-[acyl-carrier protein] + NADP+ (R07763, EC 1.1.1.100). Catalysed by 3-oxoacyl-[acyl-carrier protein] reductase: T2812B_05530, T2812B_08150.
* (3R)-3-Hydroxyoctadecanoyl-[acyl-carrier protein] => (2E)-Octadecenoyl-[acp]. (3R)-3-Hydroxyoctadecanoyl-[acyl-carrier protein] <=> (2E)-Octadecenoyl-[acp] + H2O (R07764, EC 2.3.1.-, 4.2.1.-). Catalysed by 3-hydroxyacyl-[acyl-carrier-protein] dehydratase: fabZ.
* (2E)-Octadecenoyl-[acp] => Octadecanoyl-[acyl-carrier protein]. (2E)-Octadecenoyl-[acp] + NADH + H+ <=> Octadecanoyl-[acyl-carrier protein] + NAD+ (R07765, EC 1.3.1.9). Catalysed by enoyl-[acyl-carrier protein] reductase II: T2812B_00650.

Modules complete in this genome:
* Fatty acid biosynthesis, elongation (M00083)
